One carbon pool by folate in an organism or community that the file does not name
Subsystem of TBepi3475 (joshamilton/Hamilton_acI_2017), a genome-scale metabolic model of an organism or community that the file does not name. It holds 5 reactions and 3 genes.
The model file names no subsystems; reactions are grouped by the subsystem or pathway that their identifiers have in BiGG, VMH, KEGG or MetaCyc, so a group may be only a fragment of its pathway.

1. 5-methyltetrahydrofolate:NADP+ oxidoreductase (rxn00910_c), EC 1.5.1.20
   5-Methyltetrahydrofolate ⇌ 5-10-Methylenetetrahydrofolate  (cytosol)
   Genes: TBepi3475_CDS_1816

2. 5-methyltetrahydrofolate:NAD+ oxidoreductase (rxn04954_c), EC 1.5.1.20
   5-Methyltetrahydrofolate ⇌ 5-10-Methylenetetrahydrofolate  (cytosol)
   Genes: TBepi3475_CDS_1816

3. 5,10-methylenetetrahydrofolate:NADP+ oxidoreductase (rxn00907_c), EC 1.5.1.5
   5-10-Methylenetetrahydrofolate ⇌ 5-10-Methenyltetrahydrofolate  (cytosol)
   Genes: TBepi3475_CDS_1116 and TBepi3475_CDS_1116

4. 5,10-Methenyltetrahydrofolate 5-hydrolase(decyclizing) (rxn01211_c), EC 3.5.4.9
   5-10-Methenyltetrahydrofolate ⇌ 10-Formyltetrahydrofolate  (cytosol)
   Genes: TBepi3475_CDS_1116 and TBepi3475_CDS_1116

5. 5-Formyltetrahydrofolate cyclo-ligase (ADP-forming) (rxn01653_c), EC 6.3.3.2
   5-Formyltetrahydrofolate → 5-10-Methenyltetrahydrofolate  (cytosol)
   Genes: TBepi3475_CDS_1546